flavin biosynthesis I (bacteria and plants) in Lachnospiraceae bacterium
Subsystem of Generated by homology with MetaCyc database (JunGeng/Microbiota-D3), a genome-scale metabolic model of Lachnospiraceae bacterium. It holds 3 reactions and 4 genes.

1. 5-amino-6-(5-phospho-D-ribitylamino)uracil phosphatase, EC 3.1.3.104
   5-amino-6-(5-phospho-D-ribitylamino)uracil + H2O → 5-amino-6-(D-ribitylamino)uracil + phosphate  (system)
   Genes: WP_009250107.1 or WP_009256198.1

2. riboflavin kinase, EC 2.7.1.26
   ATP + riboflavin → ADP + FMN + H+  (system)
   Genes: WP_009253035.1 or WP_034592559.1

3. FAD synthetase;FMN adenylyltransferase, EC 2.7.7.2
   ATP + FMN + H+ → FAD + diphosphate  (system)
   Genes: WP_009253035.1 or WP_034592559.1

Genes: WP_009253035.1, WP_034592559.1, WP_009250107.1, WP_009256198.1